ecYeastGEM_batch (CellFactory-ecYeastGEM) (daiki-ida/FastKnock): Reactions with no subsystem (part 3 of 11)
Organism: Saccharomyces cerevisiae S288C
2912 reactions and 975 genes.

487. O4-succinyl-L-homoserine:hydrogen sulfide S-(3-amino-3-carboxypropyl)transferase; O-succinyl-L-homoserine succinate-lyase (adding hydrogen sulfide) (reversible) (No1)
   2.2957e-06 prot_P47164 + pmet_r_4484_REV -> hydrogen sulfide + O-succinyl-L-homoserine  (cytoplasm)
   Genes: STR2

488. O4-succinyl-L-homoserine:hydrogen sulfide S-(3-amino-3-carboxypropyl)transferase; O-succinyl-L-homoserine succinate-lyase (adding hydrogen sulfide) (arm)
   hydrogen sulfide + O-succinyl-L-homoserine -> pmet_r_4484  (cytoplasm)
   Genes: STR2 or HSU1 or YML082W

489. O4-succinyl-L-homoserine:hydrogen sulfide S-(3-amino-3-carboxypropyl)transferase; O-succinyl-L-homoserine succinate-lyase (adding hydrogen sulfide) (No1)
   2.2957e-06 prot_P47164 + pmet_r_4484 -> L-homocysteine + succinate  (cytoplasm)
   Genes: STR2

490. O4-succinyl-L-homoserine:hydrogen sulfide S-(3-amino-3-carboxypropyl)transferase; O-succinyl-L-homoserine succinate-lyase (adding hydrogen sulfide) (No2)
   2.2957e-06 prot_Q12198 + pmet_r_4484 -> L-homocysteine + succinate  (cytoplasm)
   Genes: HSU1

491. O4-succinyl-L-homoserine:hydrogen sulfide S-(3-amino-3-carboxypropyl)transferase; O-succinyl-L-homoserine succinate-lyase (adding hydrogen sulfide) (No3)
   2.2957e-06 prot_Q04533 + pmet_r_4484 -> L-homocysteine + succinate  (cytoplasm)
   Genes: YML082W

492. O-Succinyl-L-homoserine succinate-lyase (deaminating; 2-oxobutanoate-forming) (arm)
   H2O + O-succinyl-L-homoserine -> pmet_r_4274  (cytoplasm)
   Genes: HSU1 or YML082W

493. O-Succinyl-L-homoserine succinate-lyase (deaminating; 2-oxobutanoate-forming) (No1)
   2.2957e-06 prot_Q12198 + pmet_r_4274 -> 2-oxobutanoate + ammonium + H+ + succinate  (cytoplasm)
   Genes: HSU1

494. O-Succinyl-L-homoserine succinate-lyase (deaminating; 2-oxobutanoate-forming) (No2)
   2.2957e-06 prot_Q04533 + pmet_r_4274 -> 2-oxobutanoate + ammonium + H+ + succinate  (cytoplasm)
   Genes: YML082W

495. O4-succinyl-L-homoserine:hydrogen sulfide S-(3-amino-3-carboxypropyl)transferase; O-succinyl-L-homoserine succinate-lyase (adding hydrogen sulfide) (reversible) (No2)
   2.2957e-06 prot_Q12198 + pmet_r_4484_REV -> hydrogen sulfide + O-succinyl-L-homoserine  (cytoplasm)
   Genes: HSU1

496. O4-succinyl-L-homoserine:hydrogen sulfide S-(3-amino-3-carboxypropyl)transferase; O-succinyl-L-homoserine succinate-lyase (adding hydrogen sulfide) (reversible) (No3)
   2.2957e-06 prot_Q04533 + pmet_r_4484_REV -> hydrogen sulfide + O-succinyl-L-homoserine  (cytoplasm)
   Genes: YML082W

497. NADPH2:quinone oxidoreductase (reversible) (No1)
   NADP(+) + 2 1,4-benzosemiquinone + 6.6613e-05 prot_P38230 -> H+ + NADPH + 2 quinone  (cytoplasm)
   Genes: ZTA1

498. NADPH2:quinone oxidoreductase (No1)
   H+ + NADPH + 2 quinone + 6.6613e-05 prot_P38230 -> NADP(+) + 2 1,4-benzosemiquinone  (cytoplasm)
   Genes: ZTA1

499. Fe(II):NADP+ oxidoreductase (reversible) (arm)
   H+ + 2 iron(2+) + NADP(+) -> pmet_r_4275_REV  (cytoplasm)
   Genes: FRE8 or FRE2 or FRE1 or FRE4 or FRE7 or FRE3 or FRE5

500. phosphoadenylyl-sulfate reductase (thioredoxin) (No2)
   7.9365e-05 prot_P22217 + pmet_r_0883 + 7.9365e-05 prot_P18408 -> adenosine 3',5'-bismonophosphate + 2 H+ + sulphite + TRX1 disulphide  (cytoplasm)
   Genes: TRX1 and MET16

501. ribonucleotide reductase (arm)
   ADP + TRX1 -> pmet_r_0974  (cytoplasm)
   Genes: RNR1 or RNR4 or RNR3 or RNR2

502. ribonucleotide reductase (No1)
   pmet_r_0974 + 0.00095785 prot_P21524 -> dADP + H2O + TRX1 disulphide  (cytoplasm)
   Genes: RNR1

503. ribonucleotide reductase (No2)
   pmet_r_0974 + 0.00095785 prot_P49723 -> dADP + H2O + TRX1 disulphide  (cytoplasm)
   Genes: RNR4

504. ribonucleotide reductase (No3)
   pmet_r_0974 + 0.00095785 prot_P21672 -> dADP + H2O + TRX1 disulphide  (cytoplasm)
   Genes: RNR3

505. ribonucleotide reductase (No4)
   pmet_r_0974 + 0.00095785 prot_P09938 -> dADP + H2O + TRX1 disulphide  (cytoplasm)
   Genes: RNR2

506. ribonucleotide reductase (arm)
   CDP + TRX1 -> pmet_r_0976  (cytoplasm)
   Genes: RNR1 or RNR4 or RNR3 or RNR2

507. ribonucleotide reductase (No1)
   0.00095785 prot_P21524 + pmet_r_0976 -> dCDP + H2O + TRX1 disulphide  (cytoplasm)
   Genes: RNR1

508. ribonucleotide reductase (No2)
   0.00095785 prot_P49723 + pmet_r_0976 -> dCDP + H2O + TRX1 disulphide  (cytoplasm)
   Genes: RNR4

509. ribonucleotide reductase (No3)
   0.00095785 prot_P21672 + pmet_r_0976 -> dCDP + H2O + TRX1 disulphide  (cytoplasm)
   Genes: RNR3

510. ribonucleotide reductase (No4)
   0.00095785 prot_P09938 + pmet_r_0976 -> dCDP + H2O + TRX1 disulphide  (cytoplasm)
   Genes: RNR2

511. ribonucleotide reductase (arm)
   GDP + TRX1 -> pmet_r_0978  (cytoplasm)
   Genes: RNR1 or RNR4 or RNR3 or RNR2

512. ribonucleotide reductase (No1)
   0.00095785 prot_P21524 + pmet_r_0978 -> dGDP + H2O + TRX1 disulphide  (cytoplasm)
   Genes: RNR1

513. ribonucleotide reductase (No2)
   0.00095785 prot_P49723 + pmet_r_0978 -> dGDP + H2O + TRX1 disulphide  (cytoplasm)
   Genes: RNR4

514. ribonucleotide reductase (No3)
   0.00095785 prot_P21672 + pmet_r_0978 -> dGDP + H2O + TRX1 disulphide  (cytoplasm)
   Genes: RNR3

515. ribonucleotide reductase (No4)
   0.00095785 prot_P09938 + pmet_r_0978 -> dGDP + H2O + TRX1 disulphide  (cytoplasm)
   Genes: RNR2

516. L-methionine:thioredoxin-disulfide S-oxidoreductase (reversible) (No1)
   TRX1 + L-methionine (S)-S-oxide + 1.5504e-05 prot_P40029 -> H2O + L-methionine + TRX1 disulphide  (cytoplasm)
   Genes: MXR1

517. L-methionine:oxidized-thioredoxin S-oxidoreductase (reversible) (No1)
   TRX1 + L-Methionine S-oxide + 1.9841e-05 prot_P36088 -> H2O + L-methionine + TRX1 disulphide  (cytoplasm)
   Genes: YKL069W

518. homocysteine S-methyltransferase (No2)
   pmet_r_0544 + 0.00073099 prot_Q08985 -> H+ + L-methionine + S-adenosyl-L-homocysteine  (cytoplasm)
   Genes: SAM4

519. nicotinamide N-methyltransferase (No1)
   nicotinamide + S-adenosyl-L-methionine + 3.9683e-05 prot_Q05874 -> 1-methylnicotinamide + S-adenosyl-L-homocysteine  (cytoplasm)
   Genes: NNT1

520. S-adenosyl-methionine delta-24-sterol-c-methyltransferase (No1)
   S-adenosyl-L-methionine + zymosterol + 0.025253 prot_P25087 -> fecosterol + H+ + S-adenosyl-L-homocysteine  (cytoplasm)
   Genes: ERG6

521. C-8 sterol isomerase (No1)
   fecosterol + 1.6633e-08 prot_P32352 -> episterol  (cytoplasm)
   Genes: ERG2

522. C-5 sterol desaturase (No1)
   episterol + H+ + NADPH + oxygen + 0.018519 prot_P32353 -> ergosta-5,7,24(28)-trien-3beta-ol + 2 H2O + NADP(+)  (cytoplasm)
   Genes: ERG3

523. C-22 sterol desaturase (NADP) (No1)
   ergosta-5,7,24(28)-trien-3beta-ol + H+ + NADPH + oxygen + 0.018519 prot_P54781 -> ergosta-5,7,22,24(28)-tetraen-3beta-ol + 2 H2O + NADP(+)  (cytoplasm)
   Genes: ERG5

524. trans-aconitate 3-methyltransferase (No1)
   S-adenosyl-L-methionine + trans-aconitate + 3.9683e-05 prot_P32643 -> (2E)-3-(methoxycarbonyl)pent-2-enedioic acid + S-adenosyl-L-homocysteine  (cytoplasm)
   Genes: TMT1

525. uroporphyrinogen methyltransferase (No1)
   2 S-adenosyl-L-methionine + uroporphyrinogen III + 7.3099e-06 prot_P36150 -> H+ + precorrin-2 + 2 S-adenosyl-L-homocysteine  (cytoplasm)
   Genes: MET1

526. sirohydrochlorin dehydrogenase (No1)
   NAD + precorrin-2 + 1.2022e-05 prot_P15807 -> H+ + NADH + sirohydrochlorin  (cytoplasm)
   Genes: MET8

527. sirohydrochlorin ferrochetalase (No1)
   iron(2+) + sirohydrochlorin + 1.2022e-05 prot_P15807 -> 3 H+ + siroheme  (cytoplasm)
   Genes: MET8

528. Cytochrome c lysine N-methyltransferase 1 (EC 2.1.1.59) (No1)
   S-adenosyl-L-methionine + [cytochrome c]-L-lysine + 1.4686 prot_P38818 -> H+ + S-adenosyl-L-homocysteine + [cytochrome c]-N6-methyl-L-lysine  (cytoplasm)
   Genes: CTM1

529. S-Adenosyl-L-methionine:protein-C-terminal-S-farnesyl-L-cysteine O-methyltransferase (No1)
   S-adenosyl-L-methionine + Protein C-terminal S-farnesyl-L-cysteine + 0.00022222 prot_P32584 -> S-adenosyl-L-homocysteine + Protein C-terminal S-farnesyl-L-cysteine methyl ester  (cytoplasm)
   Genes: STE14

530. S-adenosyl-L-methionine:carnosine N-methyltransferase (No1)
   S-adenosyl-L-methionine + carnosine + 0.0035613 prot_P53934 -> H+ + S-adenosyl-L-homocysteine + anserine  (cytoplasm)
   Genes: YNL092W

531. g-glutamyltransferase (No1)
   glutathione + L-alanine + 1.5432e-06 prot_Q05902 -> L-cysteinylglycine + L-gamma-glutamyl-L-alanine  (cytoplasm)
   Genes: ECM38

532. Deaminated glutathione amidase (dGSH amidase) (EC 3.5.1.-) (Nitrilase homolog 1) (reversible) (No1)
   2-oxoglutarate + L-cysteinylglycine + 1.7253e-06 prot_P47016 -> H2O + N-(4-oxoglutarate)-L-cysteinylglycine  (cytoplasm)
   Genes: NIT2

533. Deaminated glutathione amidase (dGSH amidase) (EC 3.5.1.-) (Nitrilase homolog 1) (No1)
   H2O + N-(4-oxoglutarate)-L-cysteinylglycine + 1.7253e-06 prot_P47016 -> 2-oxoglutarate + L-cysteinylglycine  (cytoplasm)
   Genes: NIT2

534. ornithine transaminase (No1)
   2-oxoglutarate + ornithine + 2.8534e-06 prot_P07991 -> L-glutamate + L-glutamic 5-semialdehyde  (cytoplasm)
   Genes: CAR2

535. glutamyl-tRNA synthetase (No1)
   ATP + L-glutamate + tRNA(Glu) + 0.00019984 prot_P46655 -> AMP + diphosphate + Glu-tRNA(Glu)  (cytoplasm)
   Genes: GUS1

536. histidinol-phosphate transaminase (No1)
   3-(imidazol-4-yl)-2-oxopropyl dihydrogen phosphate + L-glutamate + 8.9606e-08 prot_P07172 -> 2-oxoglutarate + L-histidinol phosphate  (cytoplasm)
   Genes: HIS5

537. phenylalanine transaminase (No1)
   2-oxoglutarate + L-phenylalanine + 2.3148e-07 prot_P53090 -> keto-phenylpyruvate + L-glutamate  (cytoplasm)
   Genes: ARO8

538. phenylpyruvate decarboxylase (No1)
   H+ + keto-phenylpyruvate + 4.8733e-07 prot_Q06408 -> CO2 + phenylacetaldehyde  (cytoplasm)
   Genes: ARO10

539. aldehyde dehydrogenase (2-phenylethanol, NAD) (arm)
   H+ + NADH + phenylacetaldehyde -> pmet_r_0169  (cytoplasm)
   Genes: ADH5 or SFA1 or ADH1

540. aldehyde dehydrogenase (2-phenylethanol, NAD) (No1)
   3.1281e-05 prot_P38113 + pmet_r_0169 -> 2-phenylethanol + NAD  (cytoplasm)
   Genes: ADH5

541. alcohol acetyltransferase (phenylethanol alcohol) (arm)
   2-phenylethanol + acetyl-CoA -> pmet_r_0162  (cytoplasm)
   Genes: ATF2 or ATF1

542. alcohol acetyltransferase (phenylethanol alcohol) (No1)
   7.1408e-08 prot_P53296 + pmet_r_0162 -> CoA + phenethyl acetate  (cytoplasm)
   Genes: ATF2

543. alcohol acetyltransferase (phenylethanol alcohol) (No2)
   7.1408e-08 prot_P40353 + pmet_r_0162 -> CoA + phenethyl acetate  (cytoplasm)
   Genes: ATF1

544. aldehyde dehydrogenase (2-phenylethanol, NAD) (No2)
   8.0515e-06 prot_P32771 + pmet_r_0169 -> 2-phenylethanol + NAD  (cytoplasm)
   Genes: SFA1

545. aldehyde dehydrogenase (2-phenylethanol, NAD) (No3)
   3.0864e-07 prot_P00330 + pmet_r_0169 -> 2-phenylethanol + NAD  (cytoplasm)
   Genes: ADH1

546. aldehyde dehydrogenase (2-phenylethanol, NADP) (arm)
   H+ + NADPH + phenylacetaldehyde -> pmet_r_0171  (cytoplasm)
   Genes: ADH7 or ADH6

547. aldehyde dehydrogenase (2-phenylethanol, NADP) (No1)
   4.2735e-05 prot_P25377 + pmet_r_0171 -> 2-phenylethanol + NADP(+)  (cytoplasm)
   Genes: ADH7

548. aldehyde dehydrogenase (2-phenylethanol, NADP) (No2)
   3.0864e-07 prot_Q04894 + pmet_r_0171 -> 2-phenylethanol + NADP(+)  (cytoplasm)
   Genes: ADH6

549. aldehyde dehydrogenase (phenylacetaldehyde, NAD) (arm)
   H2O + NAD + phenylacetaldehyde -> pmet_r_0185  (cytoplasm)
   Genes: ALD3 or ALD2

550. aldehyde dehydrogenase (phenylacetaldehyde, NAD) (No1)
   5.5556e-06 prot_P54114 + pmet_r_0185 -> 2 H+ + NADH + phenylacetic acid  (cytoplasm)
   Genes: ALD3

551. R06790
   H+ + phenylacetic acid -> 4-hydroxyphenyl acetate  (cytoplasm)

552. 2-phenylacetamide amidohydrolase (reversible) (No1)
   ammonium + phenylacetic acid + 3.8495e-08 prot_P22580 -> H2O + 2-Phenylacetamide  (cytoplasm)
   Genes: AMD2

553. 2-phenylacetamide amidohydrolase (No1)
   H2O + 2-Phenylacetamide + 3.8495e-08 prot_P22580 -> ammonium + phenylacetic acid  (cytoplasm)
   Genes: AMD2

554. aldehyde dehydrogenase (phenylacetaldehyde, NAD) (No2)
   8.7627e-06 prot_P47771 + pmet_r_0185 -> 2 H+ + NADH + phenylacetic acid  (cytoplasm)
   Genes: ALD2

555. tryptophan transaminase (No1)
   keto-phenylpyruvate + L-tryptophan + 7.9365e-07 prot_P38840 -> indole-3-pyruvate + L-phenylalanine  (cytoplasm)
   Genes: ARO9

556. indole-3-pyruvate decarboxylase (arm)
   H+ + indole-3-pyruvate -> pmet_r_0567  (cytoplasm)
   Genes: PDC6 or PDC1 or PDC5

557. indole-3-pyruvate decarboxylase (No1)
   4.4803e-06 prot_P26263 + pmet_r_0567 -> CO2 + indol-3-ylacetaldehyde  (cytoplasm)
   Genes: PDC6

558. aldehyde dehydrogenase (tryptophol, NAD) (arm)
   H+ + indol-3-ylacetaldehyde + NADH -> pmet_r_0186  (cytoplasm)
   Genes: ADH5 or SFA1 or ADH1

559. aldehyde dehydrogenase (tryptophol, NAD) (No1)
   3.1281e-05 prot_P38113 + pmet_r_0186 -> NAD + tryptophol  (cytoplasm)
   Genes: ADH5

560. aldehyde dehydrogenase (tryptophol, NAD) (No2)
   8.0515e-06 prot_P32771 + pmet_r_0186 -> NAD + tryptophol  (cytoplasm)
   Genes: SFA1

561. aldehyde dehydrogenase (tryptophol, NAD) (No3)
   3.0864e-07 prot_P00330 + pmet_r_0186 -> NAD + tryptophol  (cytoplasm)
   Genes: ADH1

562. Indole-3-acetaldehyde:NAD+ oxidoreductase (No1)
   H2O + indol-3-ylacetaldehyde + NAD + 4.1152e-06 prot_Q04458 -> 2 H+ + indole-3-acetate + NADH  (cytoplasm)
   Genes: HFD1

563. indole-3-pyruvate decarboxylase (No2)
   1.91571e-06 prot_P06169 + pmet_r_0567 -> CO2 + indol-3-ylacetaldehyde  (cytoplasm)
   Genes: PDC1

564. indole-3-pyruvate decarboxylase (No3)
   4.4803e-06 prot_P16467 + pmet_r_0567 -> CO2 + indol-3-ylacetaldehyde  (cytoplasm)
   Genes: PDC5

565. phenylalanyl-tRNA synthetase (No1)
   ATP + L-phenylalanine + tRNA(Phe) + 4.6066e-07 prot_P15624 + 4.6066e-07 prot_P15625 -> AMP + diphosphate + Phe-tRNA(Phe)  (cytoplasm)
   Genes: FRS2 and FRS1

566. phenylalanine transaminase (No1)
   L-phenylalanine + pyruvate + 2.3148e-07 prot_P38840 -> keto-phenylpyruvate + L-alanine  (cytoplasm)
   Genes: ARO9

567. phenylalanine transaminase (reversible) (No1)
   keto-phenylpyruvate + L-glutamate + 2.3148e-07 prot_P53090 -> 2-oxoglutarate + L-phenylalanine  (cytoplasm)
   Genes: ARO8

568. taurine dioxygenase (No1)
   2-oxoglutarate + oxygen + taurine + 4.1459e-06 prot_Q12358 -> aminoacetaldehyde + CO2 + H+ + succinate + sulphite  (cytoplasm)
   Genes: JLP1

569. tryptophan transaminase (No1)
   2-oxoglutarate + L-tryptophan + 7.9365e-07 prot_P53090 -> indole-3-pyruvate + L-glutamate  (cytoplasm)
   Genes: ARO8

570. saccharopine dehydrogenase (NADP, L-glutamate forming) (No1)
   H+ + L-allysine + L-glutamate + NADPH + 8.4748e-07 prot_P38999 -> H2O + L-saccharopine + NADP(+)  (cytoplasm)
   Genes: LYS9

571. saccharopine dehydrogenase (NAD, L-lysine forming) (No1)
   H2O + L-saccharopine + NAD + 1.4775e-05 prot_P38998 -> 2-oxoglutarate + H+ + L-lysine + NADH  (cytoplasm)
   Genes: LYS1

572. valine transaminase (No1)
   2-oxoglutarate + L-valine + 2.2474e-07 prot_P47176 -> 3-methyl-2-oxobutanoate + L-glutamate  (cytoplasm)
   Genes: BAT2

573. Dihydroxy-acid dehydratase, mitochondrial
   3-methyl-2-oxobutanoate -> 3-hydroxy-3-methyl-2-oxobutanoate  (cytoplasm)

574. 3-methyl-2-oxobutanoate decarboxylase (arm)
   3-methyl-2-oxobutanoate + H+ -> pmet_r_0062  (cytoplasm)
   Genes: PDC6 or PDC1 or PDC5

575. 3-methyl-2-oxobutanoate decarboxylase (No1)
   pmet_r_0062 + 4.4803e-06 prot_P26263 -> CO2 + isobutyraldehyde  (cytoplasm)
   Genes: PDC6

576. aldehyde dehydrogenase (isobutyl alcohol, NAD) (arm)
   H+ + isobutyraldehyde + NADH -> pmet_r_0182  (cytoplasm)
   Genes: ADH5 or SFA1 or ADH1

577. aldehyde dehydrogenase (isobutyl alcohol, NAD) (No1)
   3.1281e-05 prot_P38113 + pmet_r_0182 -> isobutanol + NAD  (cytoplasm)
   Genes: ADH5

578. alcohol acetyltransferase (isobutyl alcohol) (arm)
   acetyl-CoA + isobutanol -> pmet_r_0161  (cytoplasm)
   Genes: ATF2 or ATF1

579. alcohol acetyltransferase (isobutyl alcohol) (No1)
   7.1408e-08 prot_P53296 + pmet_r_0161 -> CoA + isobutyl acetate  (cytoplasm)
   Genes: ATF2

580. isobutyl acetate-hydrolyzing esterase (No1)
   H2O + isobutyl acetate + 2.8374e-07 prot_P41734 -> acetate + H+ + isobutanol  (cytoplasm)
   Genes: IAH1

581. alcohol acetyltransferase (isobutyl alcohol) (No2)
   7.1408e-08 prot_P40353 + pmet_r_0161 -> CoA + isobutyl acetate  (cytoplasm)
   Genes: ATF1

582. aldehyde dehydrogenase (isobutyl alcohol, NAD) (No2)
   8.0515e-06 prot_P32771 + pmet_r_0182 -> isobutanol + NAD  (cytoplasm)
   Genes: SFA1

583. aldehyde dehydrogenase (isobutyl alcohol, NAD) (No3)
   3.0864e-07 prot_P00330 + pmet_r_0182 -> isobutanol + NAD  (cytoplasm)
   Genes: ADH1

584. aldehyde dehydrogenase (isobutyl alcohol, NADP) (arm)
   H+ + isobutyraldehyde + NADPH -> pmet_r_0184  (cytoplasm)
   Genes: ADH7 or ADH6

585. aldehyde dehydrogenase (isobutyl alcohol, NADP) (No1)
   4.2735e-05 prot_P25377 + pmet_r_0184 -> isobutanol + NADP(+)  (cytoplasm)
   Genes: ADH7

586. aldehyde dehydrogenase (isobutyl alcohol, NADP) (No2)
   3.0864e-07 prot_Q04894 + pmet_r_0184 -> isobutanol + NADP(+)  (cytoplasm)
   Genes: ADH6

587. 3-methyl-2-oxobutanoate decarboxylase (No2)
   pmet_r_0062 + 4.4803e-06 prot_P06169 -> CO2 + isobutyraldehyde  (cytoplasm)
   Genes: PDC1

588. 3-methyl-2-oxobutanoate decarboxylase (No3)
   pmet_r_0062 + 4.4803e-06 prot_P16467 -> CO2 + isobutyraldehyde  (cytoplasm)
   Genes: PDC5

589. valine transaminase (reversible) (No1)
   3-methyl-2-oxobutanoate + L-glutamate + 2.584e-07 prot_P47176 -> 2-oxoglutarate + L-valine  (cytoplasm)
   Genes: BAT2

590. L-Alanine:2-oxoglutarate aminotransferase (No1)
   2-oxoglutarate + L-alanine + 4.5612e-05 prot_P52892 -> L-glutamate + pyruvate  (cytoplasm)
   Genes: ALT2

591. tetrahydrofolate:L-glutamate gamma-ligase (ADP-forming) (arm)
   ATP + L-glutamate + THF -> pmet_r_1031  (cytoplasm)
   Genes: RMA1 or MET7

592. tetrahydrofolate:L-glutamate gamma-ligase (ADP-forming) (No1)
   pmet_r_1031 + 0.00013889 prot_P36001 -> 5,6,7,8-tetrahydrofolyl-L-glutamic acid + ADP + H+ + phosphate  (cytoplasm)
   Genes: RMA1

593. tetrahydrofolate:L-glutamate gamma-ligase (ADP-forming) (reversible) (arm)
   5,6,7,8-tetrahydrofolyl-L-glutamic acid + ADP + H+ + phosphate -> pmet_r_1031_REV  (cytoplasm)
   Genes: RMA1 or MET7

594. tetrahydrofolate:L-glutamate gamma-ligase (ADP-forming) (reversible) (No1)
   0.00013889 prot_P36001 + pmet_r_1031_REV -> ATP + L-glutamate + THF  (cytoplasm)
   Genes: RMA1

595. tyrosine transaminase (No1)
   3-(4-hydroxyphenyl)pyruvate + L-glutamate + 2.3148e-07 prot_P53090 -> 2-oxoglutarate + L-tyrosine  (cytoplasm)
   Genes: ARO8

596. 2-aminoadipate transaminase (reversible) (arm)
   2-oxoglutarate + L-2-aminoadipate -> pmet_r_0018_REV  (cytoplasm)
   Genes: YER152C or ARO8 or BNA3

597. 2-aminoadipate transaminase (reversible) (No1)
   9.992e-07 prot_P10356 + pmet_r_0018_REV -> 2-oxoadipic acid + L-glutamate  (cytoplasm)
   Genes: YER152C

598. aspartate transaminase (reversible) (No1)
   L-glutamate + oxaloacetate + 4.8393e-07 prot_P23542 -> 2-oxoglutarate + L-aspartate  (cytoplasm)
   Genes: AAT2

599. isocitrate dehydrogenase (NADP) (reversible) (No1)
   2-oxoglutarate + CO2 + NADPH + 3.858e-06 prot_P41939 -> isocitrate + NADP(+)  (cytoplasm)
   Genes: IDP2

600. isocitrate lyase (No1)
   isocitrate + 2.1044e-05 prot_P28240 -> glyoxylate + succinate  (cytoplasm)
   Genes: ICL1

601. malate synthase (arm)
   acetyl-CoA + glyoxylate + H2O -> pmet_r_0716  (cytoplasm)
   Genes: DAL7 or MLS1

602. malate synthase (No1)
   pmet_r_0716 + 1.4468e-05 prot_P21826 -> (S)-malate + CoA + H+  (cytoplasm)
   Genes: DAL7

603. fumarase, cytoplasmic (reversible) (No1)
   (S)-malate + 2.6838e-07 prot_P08417 -> fumarate + H2O  (cytoplasm)
   Genes: FUM1

604. malate synthase (No2)
   pmet_r_0716 + 1.4468e-05 prot_P30952 -> (S)-malate + CoA + H+  (cytoplasm)
   Genes: MLS1

605. Glycolate:NAD+ oxidoreductase (reversible) (No1)
   glyoxylate + H+ + NADH + 2.1368e-05 prot_P53839 -> NAD + glycolate  (cytoplasm)
   Genes: GOR1

606. Glycolate:NAD+ oxidoreductase (No1)
   NAD + glycolate + 2.1368e-05 prot_P53839 -> glyoxylate + H+ + NADH  (cytoplasm)
   Genes: GOR1

607. cis-aconitate(3-) to isocitrate (reversible) (No1)
   isocitrate + 1.9384e-06 prot_P19414 -> cis-aconitate + H2O  (cytoplasm)
   Genes: ACO1

608. spontaneous cis-aconitate(3-) to trans-aconitate
   cis-aconitate -> trans-aconitate  (cytoplasm)

609. spontaneous cis-aconitate(3-) to trans-aconitate (reversible)
   trans-aconitate -> cis-aconitate  (cytoplasm)

610. cis-aconitate(3-) to isocitrate (No1)
   cis-aconitate + H2O + 9.692e-07 prot_P19414 -> isocitrate  (cytoplasm)
   Genes: ACO1

611. citrate to cis-aconitate(3-), cytoplasmic (reversible) (No1)
   cis-aconitate + H2O + 9.692e-07 prot_P19414 -> citrate  (cytoplasm)
   Genes: ACO1

612. citrate to cis-aconitate(3-), cytoplasmic (No1)
   citrate + 9.692e-07 prot_P19414 -> cis-aconitate + H2O  (cytoplasm)
   Genes: ACO1

613. tyrosine transaminase (reversible) (No1)
   2-oxoglutarate + L-tyrosine + 5.5556e-07 prot_P53090 -> 3-(4-hydroxyphenyl)pyruvate + L-glutamate  (cytoplasm)
   Genes: ARO8

614. tyrosine transaminase (No1)
   3-(4-hydroxyphenyl)pyruvate + L-alanine + 1.8038e-07 prot_P38840 -> L-tyrosine + pyruvate  (cytoplasm)
   Genes: ARO9

615. tyrosyl-tRNA synthetase (No1)
   ATP + L-tyrosine + tRNA(Tyr) + 6.0386e-05 prot_P36421 -> AMP + diphosphate + Tyr-tRNA(Tyr)  (cytoplasm)
   Genes: TYS1

616. tyrosine transaminase (reversible) (No1)
   L-tyrosine + pyruvate + 5.5556e-07 prot_P38840 -> 3-(4-hydroxyphenyl)pyruvate + L-alanine  (cytoplasm)
   Genes: ARO9

617. kynurenine aminotransferase (reversible) (No1)
   L-alanine + kynurenic acid + 1.8038e-07 prot_P47039 -> L-kynurenine + pyruvate  (cytoplasm)
   Genes: BNA3

618. kynureninase (No1)
   H2O + L-kynurenine + 0.0012077 prot_Q05979 -> anthranilate + H+ + L-alanine  (cytoplasm)
   Genes: BNA5

619. phenylalanine transaminase (reversible) (No1)
   keto-phenylpyruvate + L-alanine + 1.8038e-07 prot_P38840 -> L-phenylalanine + pyruvate  (cytoplasm)
   Genes: ARO9

620. 4-hydroxy-4-methyl-2-oxoglutarate pyruvate-lyase (pyruvate-forming) (reversible) (No1)
   2 pyruvate + 0.010064 prot_P40011 -> 4-hydroxy-4-methyl-2-oxoglutarate  (cytoplasm)
   Genes: YER010C

621. 4-hydroxy-4-methyl-2-oxoglutarate pyruvate-lyase (pyruvate-forming) (No1)
   4-hydroxy-4-methyl-2-oxoglutarate + 0.010064 prot_P40011 -> 2 pyruvate  (cytoplasm)
   Genes: YER010C

622. L-Alanine:2-oxoglutarate aminotransferase (reversible) (No1)
   L-glutamate + pyruvate + 3.215e-05 prot_P52892 -> 2-oxoglutarate + L-alanine  (cytoplasm)
   Genes: ALT2

623. Monoamide of a dicarboxylic acid amidohydrolase (reversible) (No1)
   2-oxoglutarate + ammonium + 2.0653e-06 prot_P49954 -> H2O + 2-Oxoglutaramate  (cytoplasm)
   Genes: NIT3

624. Monoamide of a dicarboxylic acid amidohydrolase (No1)
   H2O + 2-Oxoglutaramate + 1.5873e-05 prot_P49954 -> 2-oxoglutarate + ammonium  (cytoplasm)
   Genes: NIT3

625. D-serine ammonia-lyase (reversible) (No1)
   ammonium + pyruvate + 1.634e-05 prot_P53095 -> D-Serine  (cytoplasm)
   Genes: DSD1

626. D-O-Phosphoserine phosphohydrolase (reversible)
   phosphate + D-Serine -> H2O + O-phosphonatooxy-D-serine(2-)  (cytoplasm)

627. D-O-Phosphoserine phosphohydrolase
   H2O + O-phosphonatooxy-D-serine(2-) -> phosphate + D-Serine  (cytoplasm)

628. D-serine ammonia-lyase (No1)
   D-Serine + 1.634e-05 prot_P53095 -> ammonium + pyruvate  (cytoplasm)
   Genes: DSD1

629. kynurenine 3-monooxygenase (No1)
   H+ + L-kynurenine + NADPH + oxygen + 0.00013684 prot_P38169 -> 3-hydroxy-L-kynurenine + H2O + NADP(+)  (cytoplasm)
   Genes: BNA4

630. 3-hydroxy-L-kynurenine hydrolase (No1)
   3-hydroxy-L-kynurenine + H2O + 7.9365e-05 prot_Q05979 -> 3-hydroxyanthranilate + L-alanine  (cytoplasm)
   Genes: BNA5

631. 3-hydroxyanthranilate 3,4-dioxygenase (No1)
   3-hydroxyanthranilate + oxygen + 1.1111e-05 prot_P47096 -> 2-amino-3-carboxymuconate-6-semialdehyde + H+  (cytoplasm)
   Genes: BNA1

632. spontaneous 2-amino-3-carboxymuconate-6-semialdehyde to quinolinate
   2-amino-3-carboxymuconate-6-semialdehyde -> H2O + quinolinate  (cytoplasm)

633. nicotinate-nucleotide diphosphorylase (carboxylating) (No1)
   2 H+ + PRPP + quinolinate + 4.6296e-05 prot_P43619 -> CO2 + diphosphate + nicotinic acid D-ribonucleotide  (cytoplasm)
   Genes: BNA6

634. isoleucine transaminase (reversible) (No1)
   (S)-3-methyl-2-oxopentanoate + L-glutamate + 2.584e-07 prot_P47176 -> 2-oxoglutarate + L-isoleucine  (cytoplasm)
   Genes: BAT2

635. isoleucyl-tRNA synthetase (No1)
   ATP + L-isoleucine + tRNA(Ile) + 3.4549e-06 prot_P09436 -> AMP + diphosphate + Ile-tRNA(Ile)  (cytoplasm)
   Genes: ILS1

636. leucine transaminase (reversible) (No1)
   4-methyl-2-oxopentanoate + L-glutamate + 2.584e-07 prot_P47176 -> 2-oxoglutarate + L-leucine  (cytoplasm)
   Genes: BAT2

637. leucyl-tRNA synthetase (No1)
   ATP + L-leucine + tRNA(Leu) + 7.4074e-06 prot_P26637 -> AMP + diphosphate + Leu-tRNA(Leu)  (cytoplasm)
   Genes: CDC60

638. D-ribulose 5-phosphate,D-glyceraldehyde 3-phosphate pyridoxal 5-phosphate-lyase (reversible) (arm)
   H+ + 3 H2O + L-glutamate + phosphate + pyridoxal 5'-phosphate -> pmet_r_4212_REV  (cytoplasm)
   Genes: SNZ3 or SNZ2

639. D-ribulose 5-phosphate,D-glyceraldehyde 3-phosphate pyridoxal 5-phosphate-lyase (reversible) (No1)
   0.0021872 prot_P43545 + pmet_r_4212_REV -> D-ribulose 5-phosphate + glyceraldehyde 3-phosphate + L-glutamine  (cytoplasm)
   Genes: SNZ3

640. ribose-5-phosphate isomerase (No1)
   D-ribulose 5-phosphate + 2.8935e-05 prot_Q12189 -> ribose-5-phosphate  (cytoplasm)
   Genes: RKI1

641. phosphoribosylpyrophosphate synthetase (arm)
   ATP + ribose-5-phosphate -> pmet_r_0916  (cytoplasm)
   Genes: (PRS1 and PRS2) or (PRS1 and PRS3) or (PRS1 and PRS4) or (PRS2 and PRS5) or (PRS4 and PRS5)

642. phosphoribosylpyrophosphate synthetase (No1)
   pmet_r_0916 + 0.00042088 prot_P32895 + 0.00042088 prot_P38620 -> AMP + H+ + PRPP  (cytoplasm)
   Genes: PRS1 and PRS2

643. ATP phosphoribosyltransferase (No1)
   ATP + PRPP + 0.00010288 prot_P00498 -> 5-phosphoribosyl-ATP + diphosphate  (cytoplasm)
   Genes: HIS1

644. phosphoribosyl-ATP pyrophosphatase (No1)
   5-phosphoribosyl-ATP + H2O + 9.7142e-08 prot_P00815 -> 1-(5-phosphoribosyl)-5'-AMP + diphosphate + H+  (cytoplasm)
   Genes: HIS4

645. phosphoribosyl-AMP cyclohydrolase (No1)
   1-(5-phosphoribosyl)-5'-AMP + H2O + 9.7142e-08 prot_P00815 -> 1-(5-phospho-D-ribosyl)-5-[(5-phospho-D-ribosylamino)methylideneamino]imidazole-4-carboxamide  (cytoplasm)
   Genes: HIS4

646. 1-(5-phosphoribosyl)-5-[(5-phosphoribosylamino)methylideneamino)imidazole-4-carboxamide isomerase (No1)
   1-(5-phospho-D-ribosyl)-5-[(5-phospho-D-ribosylamino)methylideneamino]imidazole-4-carboxamide + 8.6806e-06 prot_P40545 -> 5-[(5-phospho-1-deoxy-D-ribulos-1-ylamino)methylideneamino]-1-(5-phospho-D-ribosyl)imidazole-4-carboxamide  (cytoplasm)
   Genes: HIS6

647. Imidazole-glycerol-3-phosphate synthase (No1)
   5-[(5-phospho-1-deoxy-D-ribulos-1-ylamino)methylideneamino]-1-(5-phospho-D-ribosyl)imidazole-4-carboxamide + L-glutamine + 2.0129e-06 prot_P33734 -> AICAR + D-erythro-1-(imidazol-4-yl)glycerol 3-phosphate + H+ + L-glutamate  (cytoplasm)
   Genes: HIS7

648. imidazoleglycerol-phosphate dehydratase (No1)
   D-erythro-1-(imidazol-4-yl)glycerol 3-phosphate + 2.7778e-07 prot_P06633 -> 3-(imidazol-4-yl)-2-oxopropyl dihydrogen phosphate + H2O  (cytoplasm)
   Genes: HIS3

649. phosphoribosylpyrophosphate amidotransferase (No1)
   H2O + L-glutamine + PRPP + 4.99481e-06 prot_P04046 -> 5-phosphoribosylamine + diphosphate + L-glutamate  (cytoplasm)
   Genes: ADE4

650. uracil phosphoribosyltransferase (No1)
   PRPP + uracil + 4.5537e-05 prot_P18562 -> diphosphate + UMP  (cytoplasm)
   Genes: FUR1

651. 5'-nucleotidase (UMP) (arm)
   H2O + UMP -> pmet_r_0078  (cytoplasm)
   Genes: PHM8 or SDT1

652. 5'-nucleotidase (UMP) (No1)
   3.3347e-07 prot_P40025 + pmet_r_0078 -> phosphate + uridine  (cytoplasm)
   Genes: PHM8

653. uridine kinase (ATP:uridine) (arm)
   ATP + uridine -> pmet_r_1077  (cytoplasm)
   Genes: DAS2 or URK1

654. uridine kinase (ATP:uridine) (No1)
   pmet_r_1077 + 8.6806e-05 prot_Q12084 -> ADP + H+ + UMP  (cytoplasm)
   Genes: DAS2

655. UMP kinase (No1)
   ATP + UMP + 1.2801e-06 prot_P15700 -> ADP + UDP  (cytoplasm)
   Genes: URA6

656. uridine kinase (ATP:uridine) (No2)
   8.6806e-05 prot_P27515 + pmet_r_1077 -> ADP + H+ + UMP  (cytoplasm)
   Genes: URK1

657. uridine kinase (GTP:uridine) (arm)
   GTP + uridine -> pmet_r_1078  (cytoplasm)
   Genes: DAS2 or URK1

658. uridine kinase (GTP:uridine) (No1)
   8.6806e-05 prot_Q12084 + pmet_r_1078 -> GDP + H+ + UMP  (cytoplasm)
   Genes: DAS2

659. uridine kinase (GTP:uridine) (No2)
   8.6806e-05 prot_P27515 + pmet_r_1078 -> GDP + H+ + UMP  (cytoplasm)
   Genes: URK1

660. uridine hydrolase (No1)
   H2O + uridine + 1.3889e-05 prot_Q04179 -> D-ribose + uracil  (cytoplasm)
   Genes: URH1

661. ribokinase (No1)
   ATP + D-ribose + 2.572e-05 prot_P25332 -> ADP + H+ + ribose-5-phosphate  (cytoplasm)
   Genes: RBK1

662. transketolase 1 (arm)
   D-xylulose 5-phosphate + ribose-5-phosphate -> pmet_r_1049  (cytoplasm)
   Genes: TKL2 or TKL1

663. transketolase 1 (No1)
   pmet_r_1049 + 4.0258e-06 prot_P33315 -> glyceraldehyde 3-phosphate + sedoheptulose 7-phosphate  (cytoplasm)
   Genes: TKL2

664. D-ribulose 5-phosphate,D-glyceraldehyde 3-phosphate pyridoxal 5-phosphate-lyase (arm)
   D-ribulose 5-phosphate + glyceraldehyde 3-phosphate + L-glutamine -> pmet_r_4212  (cytoplasm)
   Genes: SNZ3 or SNZ2

665. D-ribulose 5-phosphate,D-glyceraldehyde 3-phosphate pyridoxal 5-phosphate-lyase (No1)
   pmet_r_4212 + 0.0021872 prot_P43545 -> H+ + 3 H2O + L-glutamate + phosphate + pyridoxal 5'-phosphate  (cytoplasm)
   Genes: SNZ3

666. D-ribulose 5-phosphate,D-glyceraldehyde 3-phosphate pyridoxal 5-phosphate-lyase (No2)
   pmet_r_4212 + 0.0021872 prot_P53824 -> H+ + 3 H2O + L-glutamate + phosphate + pyridoxal 5'-phosphate  (cytoplasm)
   Genes: SNZ2

667. fructose-bisphosphate aldolase (reversible) (No1)
   dihydroxyacetone phosphate + glyceraldehyde 3-phosphate + 8.547e-06 prot_P14540 -> D-fructose 1,6-bisphosphate  (cytoplasm)
   Genes: FBA1

668. fructose-bisphosphate aldolase (No1)
   D-fructose 1,6-bisphosphate + 8.547e-06 prot_P14540 -> dihydroxyacetone phosphate + glyceraldehyde 3-phosphate  (cytoplasm)
   Genes: FBA1

669. glycerol-3-phosphate dehydrogenase (NAD) (arm)
   dihydroxyacetone phosphate + H+ + NADH -> pmet_r_0491  (cytoplasm)
   Genes: GPD1 or GPD2

670. glycerol-3-phosphate dehydrogenase (NAD) (No1)
   pmet_r_0491 + 2.4582e-06 prot_Q00055 -> glycerol 3-phosphate + NAD  (cytoplasm)
   Genes: GPD1

671. glycerol-3-phosphatase (arm)
   glycerol 3-phosphate + H2O -> pmet_r_0489  (cytoplasm)
   Genes: GPP2 or GPP1

672. glycerol-3-phosphatase (No1)
   pmet_r_0489 + 2.489e-05 prot_P40106 -> glycerol + phosphate  (cytoplasm)
   Genes: GPP2

673. glycerol kinase (No1)
   ATP + glycerol + 1.6633e-07 prot_P32190 -> ADP + glycerol 3-phosphate + H+  (cytoplasm)
   Genes: GUT1

674. glycerol-3-phosphatase (No2)
   pmet_r_0489 + 2.489e-05 prot_P41277 -> glycerol + phosphate  (cytoplasm)
   Genes: GPP1

675. glycerol-3-phosphate dehydrogenase (NAD) (No2)
   pmet_r_0491 + 2.4582e-06 prot_P41911 -> glycerol 3-phosphate + NAD  (cytoplasm)
   Genes: GPD2

676. triose-phosphate isomerase (No1)
   dihydroxyacetone phosphate + 3.2067e-08 prot_P00942 -> glyceraldehyde 3-phosphate  (cytoplasm)
   Genes: TPI1

677. transketolase 1 (reversible) (arm)
   glyceraldehyde 3-phosphate + sedoheptulose 7-phosphate -> pmet_r_1049_REV  (cytoplasm)
   Genes: TKL2 or TKL1

678. transketolase 1 (reversible) (No1)
   4.0258e-06 prot_P33315 + pmet_r_1049_REV -> D-xylulose 5-phosphate + ribose-5-phosphate  (cytoplasm)
   Genes: TKL2

679. ribulose 5-phosphate 3-epimerase (reversible) (No1)
   D-xylulose 5-phosphate + 2.4474e-06 prot_P46969 -> D-ribulose 5-phosphate  (cytoplasm)
   Genes: RPE1

680. ribulose 5-phosphate 3-epimerase (No1)
   D-ribulose 5-phosphate + 2.4474e-06 prot_P46969 -> D-xylulose 5-phosphate  (cytoplasm)
   Genes: RPE1

681. yUMP synthetase (arm)
   ribose-5-phosphate + uracil -> pmet_r_1095  (cytoplasm)
   Genes: DEG1 or PUS2 or PUS4 or PUS1

682. yUMP synthetase (No1)
   pmet_r_1095 + 7.6947e-07 prot_P31115 -> H2O + pseudouridine 5'-phosphate  (cytoplasm)
   Genes: DEG1

683. yUMP synthetase (reversible) (arm)
   H2O + pseudouridine 5'-phosphate -> pmet_r_1095_REV  (cytoplasm)
   Genes: DEG1 or PUS2 or PUS4 or PUS1

684. yUMP synthetase (reversible) (No1)
   7.6947e-07 prot_P31115 + pmet_r_1095_REV -> ribose-5-phosphate + uracil  (cytoplasm)
   Genes: DEG1

685. phosphopentomutase (reversible) (arm)
   ribose-5-phosphate -> pmet_r_0907_REV  (cytoplasm)
   Genes: PGM1 or PGM2 or PRM15

686. phosphopentomutase (reversible) (No1)
   1.292e-06 prot_P33401 + pmet_r_0907_REV -> alpha-D-ribose 1-phosphate(2-)  (cytoplasm)
   Genes: PGM1

687. phosphopentomutase (reversible) (No2)
   1.292e-06 prot_P37012 + pmet_r_0907_REV -> alpha-D-ribose 1-phosphate(2-)  (cytoplasm)
   Genes: PGM2

688. phosphopentomutase (reversible) (No3)
   1.6057e-06 prot_Q03262 + pmet_r_0907_REV -> alpha-D-ribose 1-phosphate(2-)  (cytoplasm)
   Genes: PRM15

689. ribose-5-phosphate isomerase (reversible) (No1)
   ribose-5-phosphate + 2.8935e-05 prot_Q12189 -> D-ribulose 5-phosphate  (cytoplasm)
   Genes: RKI1

690. yUMP synthetase (reversible) (No2)
   7.6947e-07 prot_P53167 + pmet_r_1095_REV -> ribose-5-phosphate + uracil  (cytoplasm)
   Genes: PUS2

691. yUMP synthetase (reversible) (No3)
   0.00035613 prot_P48567 + pmet_r_1095_REV -> ribose-5-phosphate + uracil  (cytoplasm)
   Genes: PUS4

692. yUMP synthetase (reversible) (No4)
   7.6947e-07 prot_Q12211 + pmet_r_1095_REV -> ribose-5-phosphate + uracil  (cytoplasm)
   Genes: PUS1

693. yUMP synthetase (No2)
   pmet_r_1095 + 7.6947e-07 prot_P53167 -> H2O + pseudouridine 5'-phosphate  (cytoplasm)
   Genes: PUS2

694. yUMP synthetase (No3)
   pmet_r_1095 + 0.00035613 prot_P48567 -> H2O + pseudouridine 5'-phosphate  (cytoplasm)
   Genes: PUS4

695. yUMP synthetase (No4)
   pmet_r_1095 + 7.6947e-07 prot_Q12211 -> H2O + pseudouridine 5'-phosphate  (cytoplasm)
   Genes: PUS1

696. transketolase 1 (reversible) (No2)
   4.0258e-06 prot_P23254 + pmet_r_1049_REV -> D-xylulose 5-phosphate + ribose-5-phosphate  (cytoplasm)
   Genes: TKL1

697. transketolase 2 (reversible) (arm)
   D-fructose 6-phosphate + glyceraldehyde 3-phosphate -> pmet_r_1050_REV  (cytoplasm)
   Genes: TKL2 or TKL1

698. transketolase 2 (reversible) (No1)
   4.0258e-06 prot_P33315 + pmet_r_1050_REV -> D-erythrose 4-phosphate + D-xylulose 5-phosphate  (cytoplasm)
   Genes: TKL2

699. sedoheptulose 1,7-bisphosphate D-glyceraldehyde-3-phosphate-lyase (reversible) (No1)
   D-erythrose 4-phosphate + dihydroxyacetone phosphate -> sedoheptulose 1,7-bisphosphate  (cytoplasm)
   Genes: FBA1

700. sedoheptulose 1,7-bisphosphate D-glyceraldehyde-3-phosphate-lyase (No1)
   sedoheptulose 1,7-bisphosphate -> D-erythrose 4-phosphate + dihydroxyacetone phosphate  (cytoplasm)
   Genes: FBA1

701. D-fructose 1-phosphate D-glyceraldehyde-3-phosphate-lyase (reversible) (No1)
   D-glyceraldehyde + dihydroxyacetone phosphate -> D-fructose 1-phosphate  (cytoplasm)
   Genes: FBA1

702. fructose-1-phosphate kinase
   ATP + D-fructose 1-phosphate -> ADP + D-fructose 1,6-bisphosphate + H+  (cytoplasm)

703. D-fructose 1-phosphate D-glyceraldehyde-3-phosphate-lyase (No1)
   D-fructose 1-phosphate -> D-glyceraldehyde + dihydroxyacetone phosphate  (cytoplasm)
   Genes: FBA1

704. alcohol dehydrogenase (glycerol, NADP) (arm)
   D-glyceraldehyde + H+ + NADPH -> pmet_r_0164  (cytoplasm)
   Genes: YPR1 or GRE3

705. alcohol dehydrogenase (glycerol, NADP) (No1)
   pmet_r_0164 + 2.3641e-06 prot_Q12458 -> glycerol + NADP(+)  (cytoplasm)
   Genes: YPR1

706. alcohol dehydrogenase (glycerol, NADP) (No2)
   pmet_r_0164 + 0.00050505 prot_P38715 -> glycerol + NADP(+)  (cytoplasm)
   Genes: GRE3

707. D-Glyceraldehyde:NAD+ oxidoreductase (No1)
   D-glyceraldehyde + H2O + NAD + 4.1152e-06 prot_Q04458 -> 2 H+ + NADH + D-Glycerate  (cytoplasm)
   Genes: HFD1

708. D-Glyceraldehyde:NAD+ oxidoreductase (reversible) (No1)
   2 H+ + NADH + D-Glycerate + 1.1574e-06 prot_Q04458 -> D-glyceraldehyde + H2O + NAD  (cytoplasm)
   Genes: HFD1

709. sedoheptulose bisphosphatase (No1)
   sedoheptulose 1,7-bisphosphate + 6.6138e-05 prot_P36136 -> phosphate + sedoheptulose 7-phosphate  (cytoplasm)
   Genes: SHB17

710. phosphofructokinase (s7p) (arm)
   ATP + sedoheptulose 7-phosphate -> pmet_r_0887  (cytoplasm)
   Genes: PFK2 or (PFK1 and PFK2)

711. phosphofructokinase (s7p) (No1)
   7.7809e-07 prot_P16862 + pmet_r_0887 -> ADP + H+ + sedoheptulose 1,7-bisphosphate  (cytoplasm)
   Genes: PFK2

712. phosphofructokinase (s7p) (No2)
   4.3268e-07 prot_P16862 + 4.3268e-07 prot_P16861 + pmet_r_0887 -> ADP + H+ + sedoheptulose 1,7-bisphosphate  (cytoplasm)
   Genes: PFK1 and PFK2

713. transketolase 2 (reversible) (No2)
   4.0258e-06 prot_P23254 + pmet_r_1050_REV -> D-erythrose 4-phosphate + D-xylulose 5-phosphate  (cytoplasm)
   Genes: TKL1

714. triose-phosphate isomerase (reversible) (No1)
   glyceraldehyde 3-phosphate + 3.2067e-08 prot_P00942 -> dihydroxyacetone phosphate  (cytoplasm)
   Genes: TPI1

715. transketolase 1 (No2)
   pmet_r_1049 + 4.0258e-06 prot_P23254 -> glyceraldehyde 3-phosphate + sedoheptulose 7-phosphate  (cytoplasm)
   Genes: TKL1

716. 5'-nucleotidase (UMP) (No2)
   3.3347e-07 prot_P53078 + pmet_r_0078 -> phosphate + uridine  (cytoplasm)
   Genes: SDT1

717. phosphoribosylpyrophosphate synthetase (No2)
   pmet_r_0916 + 0.00042088 prot_P32895 + 0.00042088 prot_P38689 -> AMP + H+ + PRPP  (cytoplasm)
   Genes: PRS1 and PRS3

718. phosphoribosylpyrophosphate synthetase (No3)
   pmet_r_0916 + 0.00042088 prot_P32895 + 0.00042088 prot_P38063 -> AMP + H+ + PRPP  (cytoplasm)
   Genes: PRS1 and PRS4

719. phosphoribosylpyrophosphate synthetase (No4)
   pmet_r_0916 + 0.00042088 prot_P38620 + 0.00042088 prot_Q12265 -> AMP + H+ + PRPP  (cytoplasm)
   Genes: PRS2 and PRS5